84112.437 (emmamglass/ProbioticsAndWomensHealth): Sulfur metabolism
Organism: Eggerthella lenta
7 reactions and 56 genes.
The model file names no subsystems; reactions are grouped by the subsystem or pathway that their identifiers have in BiGG, VMH, KEGG or MetaCyc, so a group may be only a fragment of its pathway.
The model names genes by KEGG entries, such as lpv:HYN51_07055. These are probably homologs, not this organism's own genes.

reaction | equation | compartment | EC | gene rule | PMID
dimethyl sulfide:menaquinone oxidoreductase | Methyl sulfide + mql7 + H2O <=> DMSO + Menaquinol | cytosol | 1.8.5.3 | lpv:HYN51_07055 or aeq:AEQU_0598 or arca:HC352_06480 or aeq:AEQU_0197 or hab:SG26_16945 or hall:LC1Hm_4059 or mann:GM695_10070 or aeq:AEQU_0195 or halh:HTSR_0517 or hale:G3A49_07265 or aao:ANH9381_0889 or sth:STH2330 or rge:RGE_20300 or dmi:Desmer_4099 or pul:NT08PM_1635 or lri:NCTC12151_03034 or ele:Elen_0423 or baci:B1NLA3E_19160 or baci:B1NLA3E_19165 or kmi:VW41_07160 or kin:AB182_16610 or smai:EXU30_12225 or dhd:Dhaf_1277 or ppr:PBPRB0329 or vfi:VF_A0081 or cpat:CLPA_c34140 or ele:Elen_0466 or hme:HFX_2207 or ele:Elen_0464 or hhsr:HSR6_0501 or ele:Elen_2790 or vaf:D1115_21320 or hlc:CHINAEXTREME20680 or enl:A3UG_07500 or eyy:EGYY_23470 or hsn:DV733_15210 or mta:Moth_1388 or hme:HFX_2209 or halq:Hrr1229_017710 or hvo:HVO_B0363 or bto:WQG_10790 or ele:Elen_0463 or ddh:Desde_1874 or cut:CUTER_00970 | -
Phosphoadenylyl-Sulfate Reductase (Thioredoxin) | 3-phosphoadenylylsulfate + trdrd <=> Adenosine 3-5-bisphosphate + H+ + Sulfite + trdox | cytosol | 1.8.4.8 | tuz:TUZN_0661 | -
Sulfite:ferricytochrome-c oxidoreductase | Sulfite + H2O + 2 Cytochrome c3+ <=> Sulfate + 3 H+ + 2 Cytochrome c2+ | cytosol | 1.8.2.1 | amim:MIM_c12620 or achr:C2U31_06505 or drg:H9K76_00570 or ais:BUW96_27210 or miv:C4E04_02845 or cup:BKK80_31025 or brk:CWS35_38115 or axy:AXYL_00293 | -
Sulfite oxidase | H2O + O2 + Sulfite => H2O2 + Sulfate + H+ | cytosol | 1.8.3.1 | mur:EQY75_08265 | -
alkanesulfonate, reduced-FMN:oxygen oxidoreductase | Alkanesulfonate + O2 + FMNH2 <=> H2O + FMN + Sulfite + RCHO | cytosol | 1.14.14.5 | cfon:HZU75_16575 | -
3'-Phospho-5'-Adenylyl Sulfate 3'-Phosphohydrolase | H2O + 3-phosphoadenylylsulfate => Phosphate + APS | cytosol | 3.1.3.7 | ele:Elen_1808 | -
L-Homocysteine Hydrogen-Sulfide-Lyase (Deaminating; 2-Oxobutanoate-Forming) | H2O + Homocysteine => NH3 + H+ + 2-Oxobutyrate + H2S | cytosol | 4.4.1.2 | - | -

Genes: lpv:HYN51_07055, aeq:AEQU_0598, arca:HC352_06480, aeq:AEQU_0197, hab:SG26_16945, hall:LC1Hm_4059, mann:GM695_10070, aeq:AEQU_0195, halh:HTSR_0517, hale:G3A49_07265, aao:ANH9381_0889, sth:STH2330, rge:RGE_20300, dmi:Desmer_4099, pul:NT08PM_1635, lri:NCTC12151_03034, ele:Elen_0423, baci:B1NLA3E_19160, baci:B1NLA3E_19165, kmi:VW41_07160, kin:AB182_16610, smai:EXU30_12225, dhd:Dhaf_1277, ppr:PBPRB0329, vfi:VF_A0081, cpat:CLPA_c34140, ele:Elen_0466, hme:HFX_2207, ele:Elen_0464, hhsr:HSR6_0501, ele:Elen_2790, vaf:D1115_21320, hlc:CHINAEXTREME20680, enl:A3UG_07500, eyy:EGYY_23470, hsn:DV733_15210, mta:Moth_1388, hme:HFX_2209, halq:Hrr1229_017710, hvo:HVO_B0363, bto:WQG_10790, ele:Elen_0463, ddh:Desde_1874, cut:CUTER_00970, amim:MIM_c12620, achr:C2U31_06505, drg:H9K76_00570, ais:BUW96_27210, miv:C4E04_02845, cup:BKK80_31025, brk:CWS35_38115, axy:AXYL_00293, mur:EQY75_08265, tuz:TUZN_0661, ele:Elen_1808, cfon:HZU75_16575